Phenylalanine, tyrosine and tryptophan biosynthesis in Cellulomonas fimi (strain ATCC 484 / DSM 20113 / JCM 1341 / NBRC 15513 / NCIMB 8980 / NCTC 7547)
Subsystem of Path2Models BMID000000140367, a genome-scale metabolic model of Cellulomonas fimi (strain ATCC 484 / DSM 20113 / JCM 1341 / NBRC 15513 / NCIMB 8980 / NCTC 7547). It holds 30 reactions and 39 genes.
The model assigns no subsystems; reactions are grouped by the KEGG pathway of their KEGG reaction, so a group may be only a fragment of its pathway. Arrows are two-way because the pipeline did not curate directions.

1. L-serine hydro-lyase [adding 1-C-(indol-3-yl)glycerol 3-phosphate; L-tryptophan and glyceraldehyde-3-phosphate-forming], EC 4.2.1.20
   H2O + D-glyceraldehyde 3-phosphate + L-tryptophan zwitterion ⇌ L-serine + (1S,2R)-1-C-(indol-3-yl)glycerol 3-phosphate(2-)  (intracellular)
   Genes: Celf_1658 or Celf_1808 or Celf_1809 or MetaCyc_GJFK_1829_MONOMER or MetaCyc_GJFK_1675_MONOMER
   KEGG R02722

2. (1S,2R)-1-C-(indol-3-yl)glycerol 3-phosphate D-glyceraldehyde-3-phosphate-lyase, EC 4.1.2.8, 4.2.1.20
   indole + D-glyceraldehyde 3-phosphate ⇌ (1S,2R)-1-C-(indol-3-yl)glycerol 3-phosphate(2-)  (intracellular)
   Genes: Celf_1809 or MetaCyc_GJFK_1829_MONOMER or MetaCyc_GJFK_1830_MONOMER or MetaCyc_GJFK_1675_MONOMER
   KEGG R02340

3. 1-(2-Carboxyphenylamino)-1-deoxy-D-ribulose-5-phosphate carboxy-lyase(cyclizing), EC 4.1.1.48
   H(+) + 1-(2-carboxylatophenylamino)-1-deoxy-D-ribulose 5-phosphate(3-) ⇌ CO(2) + H2O + (1S,2R)-1-C-(indol-3-yl)glycerol 3-phosphate(2-)  (intracellular)
   Genes: Celf_1807 or MetaCyc_GJFK_1828_MONOMER
   KEGG R03508

4. prephenate hydro-lyase (decarboxylating; phenylpyruvate-forming), EC 1.3.1.12, 4.2.1.51, 4.2.1.91
   H(+) + prephenate ⇌ CO(2) + H2O + keto-phenylpyruvate  (intracellular)
   Genes: Celf_3606 or MetaCyc_GJFK_3659_MONOMER
   KEGG R01373

5. L-arogenate hydro-lyase (decarboxylating; L-phenylalanine-forming), EC 4.2.1.51, 4.2.1.91
   H(+) + L-arogenate(1-) ⇌ CO(2) + H2O + L-phenylalanine  (intracellular)
   Genes: Celf_3606
   KEGG R00691

6. Prephenate:NAD+ oxidoreductase(decarboxylating), EC 1.3.1.12, 1.3.1.43, 1.3.1.52
   prephenate + NAD(+) ⇌ NADH(2-) + CO(2) + 3-(4-hydroxyphenyl)pyruvate  (intracellular)
   Genes: Celf_1881 or MetaCyc_GJFK_1903_MONOMER
   KEGG R01728

7. L-tyrosine:2-oxoglutarate aminotransferase, EC 2.6.1.1, 2.6.1.5, 2.6.1.57, 2.6.1.9
   2-oxoglutarate + L-tyrosine zwitterion ⇌ 3-(4-hydroxyphenyl)pyruvate + L-glutamate  (intracellular)
   Genes: Celf_0250 or Celf_1632
   KEGG R00734

8. Prephenate:NADP+ oxidoreductase(decarboxylating), EC 1.3.1.13, 1.3.1.43
   CO(2) + 3-(4-hydroxyphenyl)pyruvate + NADPH ⇌ NADP(+) + prephenate  (intracellular)
   Genes: Celf_1881 or MetaCyc_GJFK_1903_MONOMER
   KEGG R01730

9. Shikimate:NADP+ 3-oxidoreductase, EC 1.1.1.25, 1.1.1.282
   H(+) + NADPH + 3-Dehydroshikimate ⇌ NADP(+) + shikimate  (intracellular)
   Genes: Celf_2008 or MetaCyc_GJFK_2031_MONOMER
   KEGG R02413

10. ATP:shikimate 3-phosphotransferase, EC 2.7.1.71
   H(+) + 3-phosphoshikimate + ADP ⇌ ATP + shikimate  (intracellular)
   Genes: Celf_1992 or MetaCyc_GJFK_1413_MONOMER or MetaCyc_GJFK_2015_MONOMER
   KEGG R02412

11. Shikimate:pyrroloquinoline-quinone 3-oxidoreductase, EC 1.1.5.8, 1.1.99.25
   3-Dehydroshikimate + pyrroloquinoline quinol(3-) ⇌ pyrroloquinoline quinone + shikimate  (intracellular)
   Genes: Celf_2008
   KEGG R02415

12. shikimate:NAD+ 3-oxidoreductase, EC 1.1.1.-, 1.1.1.25, 1.1.1.282
   H(+) + NADH(2-) + 3-Dehydroshikimate ⇌ shikimate + NAD(+)  (intracellular)
   Genes: Celf_2008
   KEGG R06847

13. L-phenylalanine:NAD+ oxidoreductase (deaminating), EC 1.4.1.20, 1.4.1.9
   H2O + NAD(+) + L-phenylalanine ⇌ H(+) + NADH(2-) + NH4(+) + keto-phenylpyruvate  (intracellular)
   Genes: Celf_0250 or Celf_1632
   KEGG R00688

14. chorismate pyruvate-lyase (amino-accepting; anthranilate-forming), EC 4.1.3.27
   H(+) + anthranilate + H2O + pyruvate ⇌ NH4(+) + chorismate(2-)  (intracellular)
   Genes: Celf_1801
   KEGG R00985

15. 5-O-(1-Carboxyvinyl)-3-phosphoshikimate phosphate-lyase (chorismate-forming), EC 4.2.3.5
   chorismate(2-) + phosphate ⇌ 5-O-(1-carboxylatovinyl)-3-phosphonatoshikimate  (intracellular)
   Genes: Celf_1993 or MetaCyc_GJFK_2016_MONOMER
   KEGG R01714

16. Phosphoenolpyruvate:3-phosphoshikimate 5-O-(1-carboxyvinyl)-transferase, EC 2.5.1.19
   3-phosphoshikimate + phosphoenolpyruvate ⇌ 5-O-(1-carboxylatovinyl)-3-phosphonatoshikimate + phosphate  (intracellular)
   Genes: Celf_2666 or MetaCyc_GJFK_2701_MONOMER
   KEGG R03460

17. Chorismate pyruvate-lyase (amino-accepting), EC 4.1.3.27
   H(+) + anthranilate + pyruvate + L-glutamate ⇌ chorismate(2-) + L-glutamine zwitterion  (intracellular)
   Genes: Celf_1801 or MetaCyc_GJFK_30_MONOMER or MetaCyc_GJFK_1822_MONOMER
   KEGG R00986

18. Chorismate pyruvatemutase, EC 5.4.99.5
   chorismate(2-) ⇌ prephenate  (intracellular)
   Genes: Celf_1437 or MetaCyc_GJFK_1454_MONOMER
   KEGG R01715

19. L-Phenylalanine:oxygen oxidoreductase (deaminating), EC 1.4.3.2
   H2O + dioxygen + L-phenylalanine ⇌ NH4(+) + keto-phenylpyruvate + hydrogen peroxide  (intracellular)
   Genes: Celf_0250 or Celf_1632
   KEGG R00689

20. L-Tyrosine:oxygen oxidoreductase (deaminating), EC 1.4.3.2
   H(+) + H2O + dioxygen + L-tyrosine zwitterion ⇌ H(+) + NH4(+) + 3-(4-hydroxyphenyl)pyruvate + hydrogen peroxide  (intracellular)
   Genes: Celf_0250 or Celf_1632
   KEGG R00729

21. L-tyrosine:pyruvate aminotransferase, EC 2.6.1.58
   pyruvate + L-tyrosine zwitterion ⇌ 3-(4-hydroxyphenyl)pyruvate + L-alanine zwitterion  (intracellular)
   Genes: Celf_0250 or Celf_1632
   KEGG R09254

22. L-phenylalanine:pyruvate aminotransferase, EC 2.6.1.58
   pyruvate + L-phenylalanine ⇌ keto-phenylpyruvate + L-alanine zwitterion  (intracellular)
   Genes: Celf_0250 or Celf_1632
   KEGG R00692

23. L-Phenylalanine:2-oxoglutarate aminotransferase, EC 2.6.1.1, 2.6.1.24, 2.6.1.42, 2.6.1.5, 2.6.1.57, 2.6.1.58, 2.6.1.60, 2.6.1.7, 2.6.1.9
   2-oxoglutarate + L-phenylalanine ⇌ keto-phenylpyruvate + L-glutamate  (intracellular)
   Genes: Celf_0250 or Celf_1632
   KEGG R00694

24. L-Phenylalanine,tetrahydrobiopterin:oxygen oxidoreductase (4-hydroxylating), EC 1.14.16.1
   5,6,7,8-tetrahydrobiopterin + dioxygen + L-phenylalanine ⇌ H2O + D-erythro-7,8-dihydrobiopterin + L-tyrosine zwitterion  (intracellular)
   Genes: Celf_2069
   KEGG R01795

25. L-serine hydro-lyase (adding indole; L-tryptophan-forming), EC 4.2.1.122, 4.2.1.20
   H2O + L-tryptophan zwitterion ⇌ indole + L-serine  (intracellular)
   Genes: Celf_1658 or Celf_1808 or Celf_1809 or MetaCyc_GJFK_1829_MONOMER or MetaCyc_GJFK_1675_MONOMER
   KEGG R00674

26. Phosphoenolpyruvate:D-erythrose-4-phosphate C-(1-carboxyvinyl)transferase (phosphate hydrolysing, 2-carboxy-2-oxoethyl-forming), EC 2.5.1.54, 4.1.2.15
   H2O + D-erythrose 4-phosphate(2-) + phosphoenolpyruvate ⇌ 7-phospho-2-dehydro-3-deoxy-D-arabino-heptonate + phosphate  (intracellular)
   Genes: Celf_2170 or MetaCyc_GJFK_2197_MONOMER
   KEGG R01826

27. 2-Dehydro-3-deoxy-D-arabino-heptonate 7-phosphate phosphate-lyase (cyclyzing), EC 4.2.3.4, 4.6.1.3
   (-)-3-dehydroquinate + phosphate ⇌ 7-phospho-2-dehydro-3-deoxy-D-arabino-heptonate  (intracellular)
   Genes: Celf_1991 or MetaCyc_GJFK_2014_MONOMER
   KEGG R03083

28. N-(5-Phospho-D-ribosyl)anthranilate:pyrophosphate phosphoribosyl-transferase, EC 2.4.2.18
   anthranilate + 5-phosphoribosyl diphosphate ⇌ diphosphate(3-) + N-(5-phosphonato-beta-D-ribosyl)anthranilate  (intracellular)
   Genes: Celf_2180 or MetaCyc_GJFK_2207_MONOMER
   KEGG R01073

29. N-(5-Phospho-beta-D-ribosyl)anthranilate ketol-isomerase, EC 5.3.1.24
   N-(5-phosphonato-beta-D-ribosyl)anthranilate ⇌ 1-(2-carboxylatophenylamino)-1-deoxy-D-ribulose 5-phosphate(3-)  (intracellular)
   Genes: Celf_1636 or MetaCyc_GJFK_1653_MONOMER
   KEGG R03509

30. 3-Dehydroquinate hydro-lyase, EC 4.2.1.10
   H2O + 3-Dehydroshikimate ⇌ (-)-3-dehydroquinate  (intracellular)
   Genes: Celf_1990 or MetaCyc_GJFK_2013_MONOMER
   KEGG R03084